Caprolactam degradation in Archaeoglobus fulgidus (strain ATCC 49558 / VC-16 / DSM 4304 / JCM 9628 / NBRC 100126)
Subsystem of Path2Models BMID000000140871, a genome-scale metabolic model of Archaeoglobus fulgidus (strain ATCC 49558 / VC-16 / DSM 4304 / JCM 9628 / NBRC 100126). It holds 1 reaction and 11 genes.
The model assigns no subsystems; reactions are grouped by the KEGG pathway of their KEGG reaction, so a group may be only a fragment of its pathway. Arrows are two-way because the pipeline did not curate directions.

1. (S)-3-hydroxyacyl-CoA:NAD+ oxidoreductase, EC 1.1.1.157, 1.1.1.35
   H(+) + NADH(2-) + 3-oxoadipyl-CoA(5-) ⇌ 3-hydroxyadipyl-CoA + NAD(+)  (intracellular)
   Genes: AF_RS06030 [AF1190] or MetaCyc_GJBC_17_MONOMER or MetaCyc_GJBC_293_MONOMER or MetaCyc_GJBC_445_MONOMER or MetaCyc_GJBC_1047_MONOMER or MetaCyc_GJBC_1144_MONOMER or MetaCyc_GJBC_1202_MONOMER or MetaCyc_GJBC_1231_MONOMER or MetaCyc_GJBC_2058_MONOMER or MetaCyc_GJBC_2322_MONOMER or MetaCyc_GJBC_1215_MONOMER
   KEGG R06941

Genes: AF_RS06030, MetaCyc_GJBC_17_MONOMER, MetaCyc_GJBC_293_MONOMER, MetaCyc_GJBC_445_MONOMER, MetaCyc_GJBC_1047_MONOMER, MetaCyc_GJBC_1144_MONOMER, MetaCyc_GJBC_1202_MONOMER, MetaCyc_GJBC_1231_MONOMER, MetaCyc_GJBC_2058_MONOMER, MetaCyc_GJBC_2322_MONOMER, MetaCyc_GJBC_1215_MONOMER